KBase model GCF_001693385.1: Reactions with no subsystem (part 2 of 2)
Organism: Bradyrhizobium icense
229 reactions and 284 genes.

113. 10-methyl-3-oxo-dodecanoyl-ACP:NADP+ oxidoreductase (rxn05372_c0), EC 1.1.1.0
   NADPH + H+ + 10-methyl-3-oxo-dodecanoyl-ACP <=> NADP + 10-methyl-3-hydroxy-dodecanoyl-ACP  (cytosol)
   Genes: LMTR13_RS28730 and LMTR13_RS02345 and LMTR13_RS21965 and LMTR13_RS26415 and LMTR13_RS32245 and LMTR13_RS22685 and LMTR13_RS10070 and LMTR13_RS13355 and LMTR13_RS33560 and LMTR13_RS22965 and LMTR13_RS05280 and LMTR13_RS24545 and LMTR13_RS23040 and LMTR13_RS29690 and LMTR13_RS32325

114. 10-methyl-3-hydroxy-dodecanoyl-ACP hydro-lyase (rxn05373_c0), EC 4.2.1.0
   10-methyl-3-hydroxy-dodecanoyl-ACP => H2O + 10-methyl-trans-dodec-2-enoyl-ACP  (cytosol)

115. 10-methyl-trans-dodec-2-enoyl-ACP:NADP+ oxidoreductase (A-specific) (rxn05374_c0), EC 1.3.1.0
   NADPH + H+ + 10-methyl-trans-dodec-2-enoyl-ACP => NADP + 10-methyl-dodecanoyl-ACP  (cytosol)
   Genes: LMTR13_RS11110 and LMTR13_RS35065

116. 10-methyl-dodecanoyl-ACP:malonyl-[acyl-carrier-protein] C-acyltransferase (decarboxylating) (rxn05375_c0), EC 2.3.1.0
   Malonyl-acyl-carrierprotein- + 10-methyl-dodecanoyl-ACP => CO2 + ACP + 12-methyl-3-oxo-tetra-decanoyl-ACP  (cytosol)
   Genes: LMTR13_RS22675 and LMTR13_RS30265 and LMTR13_RS26180 and LMTR13_RS15020 and LMTR13_RS08980 and LMTR13_RS18385

117. 12-methyl-3-oxo-tetra-decanoyl-ACP:NADP+ oxidoreductase (rxn05376_c0), EC 1.1.1.0
   NADPH + H+ + 12-methyl-3-oxo-tetra-decanoyl-ACP <=> NADP + 12-methyl-3-hydroxy-tetra-decanoyl-ACP  (cytosol)
   Genes: LMTR13_RS28730 and LMTR13_RS02345 and LMTR13_RS21965 and LMTR13_RS26415 and LMTR13_RS32245 and LMTR13_RS22685 and LMTR13_RS10070 and LMTR13_RS13355 and LMTR13_RS33560 and LMTR13_RS05280 and LMTR13_RS22965 and LMTR13_RS24545 and LMTR13_RS23040 and LMTR13_RS29690 and LMTR13_RS32325

118. 12-methyl-3-hydroxy-tetra-decanoyl-ACP hydro-lyase (rxn05377_c0), EC 4.2.1.0
   12-methyl-3-hydroxy-tetra-decanoyl-ACP => H2O + 12-methyl-trans-tetra-dec-2-enoyl-ACP  (cytosol)

119. 12-methyl-trans-tetra-dec-2-enoyl-ACP:NAD+ oxidoreductase (A-specific) (rxn05437_c0), EC 1.3.1.0
   NADH + H+ + 12-methyl-trans-tetra-dec-2-enoyl-ACP => NAD + 12-methyl-tetra-decanoyl-ACP  (cytosol)
   Genes: LMTR13_RS30420 and LMTR13_RS14330

120. 12-methyl-tetra-decanoyl-ACP:malonyl-[acyl-carrier-protein] C-acyltransferase (decarboxylating) (rxn05379_c0), EC 2.3.1.0
   Malonyl-acyl-carrierprotein- + 12-methyl-tetra-decanoyl-ACP => CO2 + ACP + 14-methyl-3-oxo-hexa-decanoyl-ACP  (cytosol)
   Genes: LMTR13_RS22675 and LMTR13_RS30265 and LMTR13_RS26180 and LMTR13_RS08980 and LMTR13_RS18385 and LMTR13_RS15020

121. 14-methyl-3-oxo-hexa-decanoyl-ACP:NADP+ oxidoreductase (rxn05380_c0), EC 1.1.1.0
   NADPH + H+ + 14-methyl-3-oxo-hexa-decanoyl-ACP <=> NADP + 14-methyl-3-hydroxy-hexa-decanoyl-ACP  (cytosol)
   Genes: LMTR13_RS28730 and LMTR13_RS02345 and LMTR13_RS26415 and LMTR13_RS21965 and LMTR13_RS32245 and LMTR13_RS22685 and LMTR13_RS10070 and LMTR13_RS13355 and LMTR13_RS33560 and LMTR13_RS05280 and LMTR13_RS22965 and LMTR13_RS24545 and LMTR13_RS23040 and LMTR13_RS29690 and LMTR13_RS32325

122. 14-methyl-3-hydroxy-hexa-decanoyl-ACP hydro-lyase (rxn05381_c0), EC 4.2.1.0
   14-methyl-3-hydroxy-hexa-decanoyl-ACP => H2O + 14-methyl-trans-hexa-dec-2-enoyl-ACP  (cytosol)

123. 14-methyl-trans-hexa-dec-2-enoyl-ACP:NADP+ oxidoreductase (A-specific) (rxn05382_c0), EC 1.3.1.0
   NADPH + H+ + 14-methyl-trans-hexa-dec-2-enoyl-ACP => NADP + 14-methyl-hexa-decanoyl-ACP  (cytosol)
   Genes: LMTR13_RS11110 and LMTR13_RS35065

124. 14-methyl-trans-hexa-dec-2-enoyl-ACP:NAD+ oxidoreductase (A-specific) (rxn05438_c0), EC 1.3.1.0
   NADH + H+ + 14-methyl-trans-hexa-dec-2-enoyl-ACP => NAD + 14-methyl-hexa-decanoyl-ACP  (cytosol)
   Genes: LMTR13_RS30420 and LMTR13_RS14330

125. 12-methyl-trans-tetra-dec-2-enoyl-ACP:NADP+ oxidoreductase (A-specific) (rxn05378_c0), EC 1.3.1.0
   NADPH + H+ + 12-methyl-trans-tetra-dec-2-enoyl-ACP => NADP + 12-methyl-tetra-decanoyl-ACP  (cytosol)
   Genes: LMTR13_RS11110 and LMTR13_RS35065

126. 10-methyl-trans-dodec-2-enoyl-ACP:NAD+ oxidoreductase (A-specific) (rxn05436_c0), EC 1.3.1.0
   NADH + H+ + 10-methyl-trans-dodec-2-enoyl-ACP => NAD + 10-methyl-dodecanoyl-ACP  (cytosol)
   Genes: LMTR13_RS30420 and LMTR13_RS14330

127. 8-methyl-trans-dec-2-enoyl-ACP:NADP+ oxidoreductase (A-specific) (rxn05370_c0), EC 1.3.1.0
   NADPH + H+ + 8-methyl-trans-dec-2-enoyl-ACP => NADP + 8-methyl-decanoyl-ACP  (cytosol)
   Genes: LMTR13_RS11110 and LMTR13_RS35065

128. 6-methyl-trans-oct-2-enoyl-ACP:NADP+ oxidoreductase (A-specific) (rxn05366_c0), EC 1.3.1.0
   NADPH + H+ + 6-methyl-trans-oct-2-enoyl-ACP => NADP + 6-methyl-octanoyl-ACP  (cytosol)
   Genes: LMTR13_RS11110 and LMTR13_RS35065

129. 4-methyl-trans-hex-2-enoyl-ACP:NAD+ oxidoreductase (A-specific) (rxn05433_c0), EC 1.3.1.0
   NADH + H+ + 4-methyl-trans-hex-2-enoyl-ACP => NAD + 4-methyl-hexanoyl-ACP  (cytosol)
   Genes: LMTR13_RS30420 and LMTR13_RS14330

130. citrate hydroxymutase (rxn00973_c0), EC 4.2.1.3
   Citrate <=> Isocitrate  (cytosol)
   Genes: LMTR13_RS37720

131. (S,S)-Butane-2,3-diol:NAD+ oxidoreductase (rxn02632_c0)
   NAD + (S,S)-2,3-Butanediol <=> NADH + H+ + (S)-Acetoin  (cytosol)
   Genes: LMTR13_RS29090

132. carbamate hydro-lyase (rxn05063_c0), EC 4.2.1.104
   H2O + Cyanate => Carbamate  (cytosol)
   Genes: LMTR13_RS15400

133. DNA replication (rxn13783_c0)
   => DNA replication  (cytosol)
   Genes: LMTR13_RS19410 and LMTR13_RS04750 and LMTR13_RS38530 and LMTR13_RS31480 and LMTR13_RS19595 and LMTR13_RS07340 and LMTR13_RS31410 and LMTR13_RS19585 and LMTR13_RS00995 and LMTR13_RS37615 and LMTR13_RS21330 and LMTR13_RS00975 and LMTR13_RS01000 and LMTR13_RS19415 and LMTR13_RS18930 and LMTR13_RS02505 and LMTR13_RS18130 and LMTR13_RS21500 and LMTR13_RS20315 and LMTR13_RS17900

134. aminopeptidase (rxn12637_c0), EC 3.4.13.18
   H2O + gly-asp-L <=> Glycine + L-Aspartate  (cytosol)
   Genes: LMTR13_RS02240 or LMTR13_RS22515 or LMTR13_RS35310

135. Gly-Phe aminopeptidase (rxn12846_c0), EC 3.4.11.2
   H2O + Gly-Phe <=> Glycine + L-Phenylalanine  (cytosol)
   Genes: LMTR13_RS02240 or LMTR13_RS22515 or LMTR13_RS35310

136. aminopeptidase (rxn12641_c0), EC 3.4.13.18
   H2O + L-alanylglycine <=> Glycine + L-Alanine  (cytosol)
   Genes: LMTR13_RS02240 or LMTR13_RS22515 or LMTR13_RS35310

137. Gly-Try aminopeptidase (rxn12847_c0), EC 3.4.11.2
   H2O + Gly-Tyr <=> Glycine + L-Tyrosine  (cytosol)
   Genes: LMTR13_RS02240 or LMTR13_RS22515 or LMTR13_RS35310

138. aminopeptidase (rxn12646_c0), EC 3.4.13.18
   H2O + Gly-Gln <=> Glycine + L-Glutamine  (cytosol)
   Genes: LMTR13_RS02240 or LMTR13_RS22515 or LMTR13_RS35310

139. Gly-Cys aminopeptidase (rxn12844_c0), EC 3.4.11.2
   H2O + Gly-Cys <=> Glycine + L-Cysteine  (cytosol)
   Genes: LMTR13_RS02240 or LMTR13_RS22515 or LMTR13_RS35310

140. methionyl aminopeptidase (rxn12634_c0)
   H2O + gly-glu-L <=> L-Glutamate + Glycine  (cytosol)
   Genes: LMTR13_RS02240 or LMTR13_RS22515 or LMTR13_RS35310

141. 10-Formyltetrahydrofolate:L-glutamate ligase (ADP-forming) (rxn01210_c0), EC 6.3.2.12, 6.3.2.17
   ATP + L-Glutamate + 10-Formyltetrahydrofolate => ADP + Phosphate + H+ + 10-Formyl-THF-L-glutamate  (cytosol)
   Genes: LMTR13_RS00580 and LMTR13_RS02075

142. methionyl aminopeptidase (rxn12640_c0)
   H2O + ala-L-glu-L <=> L-Glutamate + L-Alanine  (cytosol)
   Genes: LMTR13_RS02240 or LMTR13_RS22515 or LMTR13_RS35310

143. 4-Hydroxy-L-glutamate:2-oxoglutarate aminotransferase (rxn02339_c0), EC 2.6.1.23
   2-Oxoglutarate + 4-Hydroxy-L-glutamate <=> L-Glutamate + 4-Hydroxy-2-oxoglutarate  (cytosol)
   Genes: LMTR13_RS25070 and LMTR13_RS25100 and LMTR13_RS25020 and LMTR13_RS25040 and LMTR13_RS21280 and LMTR13_RS32825 and LMTR13_RS26790 and LMTR13_RS32300

144. gamma-glutamyltranspeptidase family protein (rxn02792_c0), EC 2.3.2.2
   L-Glutamate + H+ + L-3-Cyanoalanine => H2O + CO2 + gamma-Glutamyl-3-aminopropiononitrile  (cytosol)
   Genes: LMTR13_RS38360 and LMTR13_RS28895 and LMTR13_RS06125 and LMTR13_RS32025 and LMTR13_RS34180

145. Hydrogenobyrinate  <=> Hydrogenobyrinate a,c diamide (rxn11544_c0)
   H2O + 2 ATP + 2 L-Glutamine + Hydrogenobyrinate <=> 2 ADP + PPi + 2 L-Glutamate + H+ + Hydrogenobyrinate diamide  (cytosol)
   Genes: LMTR13_RS04580

146. methionyl aminopeptidase (rxn12644_c0)
   H2O + ala-L-Thr-L <=> L-Alanine + L-Threonine  (cytosol)
   Genes: LMTR13_RS02240 or LMTR13_RS22515 or LMTR13_RS35310

147. aminopeptidase (rxn12639_c0), EC 3.4.13.18
   H2O + Ala-Gln <=> L-Alanine + L-Glutamine  (cytosol)
   Genes: LMTR13_RS02240 or LMTR13_RS22515 or LMTR13_RS35310

148. aminopeptidase (rxn12633_c0), EC 3.4.13.18
   H2O + ala-L-asp-L <=> L-Alanine + L-Aspartate  (cytosol)
   Genes: LMTR13_RS02240 or LMTR13_RS22515 or LMTR13_RS35310

149. aminopeptidase (rxn12642_c0), EC 3.4.13.18
   H2O + Ala-His <=> L-Alanine + L-Histidine  (cytosol)
   Genes: LMTR13_RS02240 or LMTR13_RS22515 or LMTR13_RS35310

150. methionyl aminopeptidase (rxn12636_c0)
   H2O + H+ + met-L-ala-L <=> L-Alanine + L-Methionine  (cytosol)
   Genes: LMTR13_RS02240 or LMTR13_RS22515 or LMTR13_RS35310

151. aminopeptidase (rxn12635_c0), EC 3.4.13.18
   H2O + Gly-Met <=> Glycine + L-Methionine  (cytosol)
   Genes: LMTR13_RS02240 or LMTR13_RS22515 or LMTR13_RS35310

152. Gly-Leu aminopeptidase (rxn12845_c0), EC 3.4.11.2
   H2O + Gly-Leu <=> Glycine + L-Leucine  (cytosol)
   Genes: LMTR13_RS02240 or LMTR13_RS22515 or LMTR13_RS35310

153. methionyl aminopeptidase (rxn12645_c0)
   H2O + gly-asn-L <=> Glycine + L-Asparagine  (cytosol)
   Genes: LMTR13_RS02240 or LMTR13_RS22515 or LMTR13_RS35310

154. 14-methyl-trans-pentadec-2-enoyl-ACP:NADP+ oxidoreductase (A-specific) (rxn05432_c0), EC 1.3.1.0
   NADPH + H+ + 14-methyl-trans-pentadec-2-enoyl-ACP => NADP + 14-methyl-pentadecanoyl-ACP  (cytosol)
   Genes: LMTR13_RS11110 and LMTR13_RS35065

155. 10-methyl-trans-undec-2-enoyl-ACP:NADP+ oxidoreductase (A-specific) (rxn05424_c0), EC 1.3.1.0
   NADPH + H+ + 10-methyl-trans-undec-2-enoyl-ACP => NADP + 10-methyl-undecanoyl-ACP  (cytosol)
   Genes: LMTR13_RS11110 and LMTR13_RS35065

156. 10-methyl-undecanoyl-ACP:malonyl-[acyl-carrier-protein] C-acyltransferase (decarboxylating) (rxn05425_c0), EC 2.3.1.0
   Malonyl-acyl-carrierprotein- + 10-methyl-undecanoyl-ACP => CO2 + ACP + 12-methyl-3-oxo-tridecanoyl-ACP  (cytosol)
   Genes: LMTR13_RS22675 and LMTR13_RS30265 and LMTR13_RS26180 and LMTR13_RS08980 and LMTR13_RS18385 and LMTR13_RS15020

157. 12-methyl-3-oxo-tridecanoyl-ACP:NADP+ oxidoreductase (rxn05426_c0), EC 1.1.1.0
   NADPH + H+ + 12-methyl-3-oxo-tridecanoyl-ACP <=> NADP + 12-methyl-3-hydroxy-tridecanoyl-ACP  (cytosol)
   Genes: LMTR13_RS28730 and LMTR13_RS02345 and LMTR13_RS26415 and LMTR13_RS21965 and LMTR13_RS32245 and LMTR13_RS22685 and LMTR13_RS10070 and LMTR13_RS13355 and LMTR13_RS33560 and LMTR13_RS24545 and LMTR13_RS05280 and LMTR13_RS22965 and LMTR13_RS23040 and LMTR13_RS29690 and LMTR13_RS32325

158. NAD kinase (dTTP) (rxn10060_c0), EC 2.7.1.23
   NAD + TTP <=> NADP + H+ + dTDP  (cytosol)
   Genes: LMTR13_RS16320

159. methionyl aminopeptidase (rxn12638_c0)
   H2O + gly-pro-L => Glycine + L-Proline  (cytosol)
   Genes: LMTR13_RS02240 or LMTR13_RS22515 or LMTR13_RS35310

160. (S)-2-methylbutanoyl-CoA:oxygen 2,3-oxidoreductase (rxn02268_c0), EC 1.3.99.2
   O2 + 2 2-Methylbutyryl-CoA => 2 H2O + 2 Tiglyl-CoA  (cytosol)
   Genes: (LMTR13_RS06405 and LMTR13_RS35625 and LMTR13_RS35620) or (LMTR13_RS36870 and LMTR13_RS33280 and LMTR13_RS26890 and LMTR13_RS31920 and LMTR13_RS15355 and LMTR13_RS05615 and LMTR13_RS23415 and LMTR13_RS01885)

161. FACOAL150(anteiso) (rxn05248_c0), EC 6.2.1.3
   ATP + CoA + fa4 => PPi + AMP + fa4coa  (cytosol)
   Genes: LMTR13_RS35415 and LMTR13_RS37970 and LMTR13_RS36835 and LMTR13_RS36795 and LMTR13_RS05395 and LMTR13_RS36875 and LMTR13_RS36480 and LMTR13_RS14885 and LMTR13_RS30880 and LMTR13_RS19530 and LMTR13_RS35660 and LMTR13_RS30210 and LMTR13_RS34780 and LMTR13_RS28520 and LMTR13_RS10080 and LMTR13_RS22870 and LMTR13_RS03525 and LMTR13_RS26110 and LMTR13_RS35025 and LMTR13_RS25360 and LMTR13_RS00910 and LMTR13_RS10870 and LMTR13_RS34725 and LMTR13_RS05400 and LMTR13_RS06570 and LMTR13_RS08260 and LMTR13_RS35860 and LMTR13_RS28535

162. 8-methyl-trans-non-2-enoyl-ACP:NADP+ oxidoreductase (A-specific) (rxn05420_c0), EC 1.3.1.0
   NADPH + H+ + 8-methyl-trans-non-2-enoyl-ACP => NADP + 8-methyl-nonanoyl-ACP  (cytosol)
   Genes: LMTR13_RS11110 and LMTR13_RS35065

163. 8-methyl-nonanoyl-ACP:malonyl-[acyl-carrier-protein] C-acyltransferase (decarboxylating) (rxn05421_c0), EC 2.3.1.0
   Malonyl-acyl-carrierprotein- + 8-methyl-nonanoyl-ACP => CO2 + ACP + 10-methyl-3-oxo-undecanoyl-ACP  (cytosol)
   Genes: LMTR13_RS22675 and LMTR13_RS30265 and LMTR13_RS26180 and LMTR13_RS15020 and LMTR13_RS08980 and LMTR13_RS18385

164. 10-methyl-3-oxo-undecanoyl-ACP:NADP+ oxidoreductase (rxn05422_c0), EC 1.1.1.0
   NADPH + H+ + 10-methyl-3-oxo-undecanoyl-ACP <=> NADP + 10-methyl-3-hydroxy-undecanoyl-ACP  (cytosol)
   Genes: LMTR13_RS28730 and LMTR13_RS02345 and LMTR13_RS21965 and LMTR13_RS26415 and LMTR13_RS32245 and LMTR13_RS22685 and LMTR13_RS10070 and LMTR13_RS13355 and LMTR13_RS33560 and LMTR13_RS22965 and LMTR13_RS05280 and LMTR13_RS24545 and LMTR13_RS23040 and LMTR13_RS29690 and LMTR13_RS32325

165. 6-methyl-trans-hept-2-enoyl-ACP:NADP+ oxidoreductase (A-specific) (rxn05416_c0), EC 1.3.1.0
   NADPH + H+ + 6-methyl-trans-hept-2-enoyl-ACP => NADP + 6-methyl-heptanoyl-ACP  (cytosol)
   Genes: LMTR13_RS11110 and LMTR13_RS35065

166. 6-methyl-heptanoyl-ACP:malonyl-[acyl-carrier-protein] C-acyltransferase (decarboxylating) (rxn05417_c0), EC 2.3.1.0
   Malonyl-acyl-carrierprotein- + 6-methyl-heptanoyl-ACP => CO2 + ACP + 8-methyl-3-oxo-nonanoyl-ACP  (cytosol)
   Genes: LMTR13_RS22675 and LMTR13_RS30265 and LMTR13_RS26180 and LMTR13_RS08980 and LMTR13_RS18385 and LMTR13_RS15020

167. 8-methyl-3-oxo-nonanoyl-ACP:NADP+ oxidoreductase (rxn05418_c0), EC 1.1.1.0
   NADPH + H+ + 8-methyl-3-oxo-nonanoyl-ACP <=> NADP + 8-methyl-3-hydroxy-nonanoyl-ACP  (cytosol)
   Genes: LMTR13_RS28730 and LMTR13_RS02345 and LMTR13_RS26415 and LMTR13_RS21965 and LMTR13_RS32245 and LMTR13_RS22685 and LMTR13_RS10070 and LMTR13_RS13355 and LMTR13_RS33560 and LMTR13_RS24545 and LMTR13_RS05280 and LMTR13_RS22965 and LMTR13_RS23040 and LMTR13_RS29690 and LMTR13_RS32325

168. NCAIR synthetase and NCAIR mutase (rxn05229_c0)
   ATP + H2CO3 + AIR => ADP + Phosphate + H+ + 5'-Phosphoribosyl-4-carboxy-5-aminoimidazole  (cytosol)
   Genes: LMTR13_RS04360 and LMTR13_RS04355

169. FMN-dependent monooxygenase (hexanesulfonate) (rxn10067_c0)
   O2 + FMNH2 + hexanesulfonate => H2O + FMN + H+ + Sulfite + hexanal  (cytosol)
   Genes: LMTR13_RS01200 and LMTR13_RS29805

170. 14-methyl-trans-pentadec-2-enoyl-ACP:NAD+ oxidoreductase (A-specific) (rxn05450_c0), EC 1.3.1.0
   NADH + H+ + 14-methyl-trans-pentadec-2-enoyl-ACP => NAD + 14-methyl-pentadecanoyl-ACP  (cytosol)
   Genes: LMTR13_RS30420 and LMTR13_RS14330

171. 4-amino-5-hydroxymethyl-2-methylpyrimidine synthetase (rxn09997_c0)
   H2O + AIR <=> 0.5 O2 + Phosphate + H+ + Glycolaldehyde + Toxopyrimidine  (cytosol)
   Genes: LMTR13_RS31800

172. Acetyl-CoA:carbon-dioxide ligase (ADP-forming) (rxn06673_c0), EC 6.4.1.2
   Acetyl-CoA + Carboxybiotin-carboxyl-carrier protein => Malonyl-CoA + Holo-[carboxylase]  (cytosol)
   Genes: LMTR13_RS01685 and LMTR13_RS00575

173. 10-methyl-trans-undec-2-enoyl-ACP:NAD+ oxidoreductase (A-specific) (rxn05448_c0), EC 1.3.1.0
   NADH + H+ + 10-methyl-trans-undec-2-enoyl-ACP => NAD + 10-methyl-undecanoyl-ACP  (cytosol)
   Genes: LMTR13_RS30420 and LMTR13_RS14330

174. 6-methyl-trans-hept-2-enoyl-ACP:NAD+ oxidoreductase (A-specific) (rxn05446_c0), EC 1.3.1.0
   NADH + H+ + 6-methyl-trans-hept-2-enoyl-ACP => NAD + 6-methyl-heptanoyl-ACP  (cytosol)
   Genes: LMTR13_RS30420 and LMTR13_RS14330

175. guanylate kinase (GMP:dATP) (rxn09562_c0)
   H+ + dATP + GMP <=> GDP + dADP  (cytosol)
   Genes: LMTR13_RS22660 and LMTR13_RS13535

176. RNA transcription (rxn13784_c0)
   => RNA transcription  (cytosol)
   Genes: LMTR13_RS07235 and LMTR13_RS00795 and LMTR13_RS16700 and LMTR13_RS16695 and LMTR13_RS16865 and LMTR13_RS02595 and LMTR13_RS37840 and LMTR13_RS04755 and LMTR13_RS18110

177. Ferrocytochrome-c:oxygen oxidoreductase (rxn00058_c0), EC 1.7.2.1, 1.9.3.1
   O2 + 4 H+ + 4 Cytochrome c2+ <=> 2 H2O + 4 Cytochrome c3+  (cytosol)
   Genes: LMTR13_RS14745 or (LMTR13_RS13700 and LMTR13_RS12665 and LMTR13_RS02845) or (LMTR13_RS27265 and LMTR13_RS20260) or LMTR13_RS14740 or LMTR13_RS14750 or (LMTR13_RS12660 and LMTR13_RS02850 and LMTR13_RS13695) or LMTR13_RS14735 or (LMTR13_RS27270 and LMTR13_RS20255) or (LMTR13_RS27275 and LMTR13_RS20250) or (LMTR13_RS14145 and LMTR13_RS20245 and LMTR13_RS27280) or (LMTR13_RS13695 and LMTR13_RS12660 and LMTR13_RS02870)

178. aldehyde dehydrogenase (aminoacetaldehyde, NAD) (rxn05735_c0)
   H2O + NAD + Aminoacetaldehyde => NADH + Glycine + 2 H+  (cytosol)
   Genes: LMTR13_RS29060 and LMTR13_RS05260 and LMTR13_RS13985 and LMTR13_RS26005 and LMTR13_RS19745 and LMTR13_RS33760 and LMTR13_RS32205 and LMTR13_RS18950 and LMTR13_RS14030

179. aminopeptidase (rxn12643_c0), EC 3.4.13.18
   H2O + Ala-Leu => L-Alanine + L-Leucine  (cytosol)
   Genes: LMTR13_RS02240 or LMTR13_RS22515 or LMTR13_RS35310

180. FACOAL170(anteiso) (rxn05251_c0), EC 6.2.1.3
   ATP + CoA + fa12 => PPi + AMP + fa12coa  (cytosol)
   Genes: LMTR13_RS35415 and LMTR13_RS37970 and LMTR13_RS36835 and LMTR13_RS36795 and LMTR13_RS05395 and LMTR13_RS36875 and LMTR13_RS36480 and LMTR13_RS14885 and LMTR13_RS30880 and LMTR13_RS19530 and LMTR13_RS35660 and LMTR13_RS30210 and LMTR13_RS34780 and LMTR13_RS28520 and LMTR13_RS10080 and LMTR13_RS22870 and LMTR13_RS03525 and LMTR13_RS26110 and LMTR13_RS35025 and LMTR13_RS25360 and LMTR13_RS00910 and LMTR13_RS10870 and LMTR13_RS34725 and LMTR13_RS05400 and LMTR13_RS06570 and LMTR13_RS08260 and LMTR13_RS35860 and LMTR13_RS28535

181. 2-octaprenyl-6-methoxyphenol hydroxylase (rxn12224_c0)
   O2 + 2-Octaprenyl-6-methoxyphenol => H2O + 2-Octaprenyl-6-methoxy-1,4-benzoquinone  (cytosol)
   Genes: LMTR13_RS19935

182. Protein biosynthesis (rxn13782_c0)
   => Protein biosynthesis  (cytosol)
   Genes: LMTR13_RS17875 and LMTR13_RS16755 and LMTR13_RS15310 and LMTR13_RS16795 and LMTR13_RS04130 and LMTR13_RS18030 and LMTR13_RS22720 and LMTR13_RS18985 and LMTR13_RS02600 and LMTR13_RS19615 and LMTR13_RS15550 and LMTR13_RS33510 and LMTR13_RS38520 and LMTR13_RS37500 and LMTR13_RS16775 and LMTR13_RS37495 and LMTR13_RS00770 and LMTR13_RS19435 and LMTR13_RS14770 and LMTR13_RS04345 and LMTR13_RS16720 and LMTR13_RS01495 and LMTR13_RS19070 and LMTR13_RS16820 and LMTR13_RS16690 and LMTR13_RS20320 and LMTR13_RS37830 and LMTR13_RS18565 and LMTR13_RS16740 and LMTR13_RS16725 and LMTR13_RS16870 and LMTR13_RS16800 and LMTR13_RS20560 and LMTR13_RS18020 and LMTR13_RS16805 and LMTR13_RS19395 and LMTR13_RS07515 and LMTR13_RS18010 and LMTR13_RS16250 and LMTR13_RS00885 and LMTR13_RS00345 and LMTR13_RS16765 and LMTR13_RS37845 and LMTR13_RS16855 and LMTR13_RS16685 and LMTR13_RS00355 and LMTR13_RS02545 and LMTR13_RS07510 and LMTR13_RS16780 and LMTR13_RS16830 and LMTR13_RS16825 and LMTR13_RS16835 and LMTR13_RS16810 and LMTR13_RS33085 and LMTR13_RS18560 and LMTR13_RS21435 and LMTR13_RS00365 and LMTR13_RS16745 and LMTR13_RS16750 and LMTR13_RS16670 and LMTR13_RS16815 and LMTR13_RS16790 and LMTR13_RS01005 and LMTR13_RS16770 and LMTR13_RS01805 and LMTR13_RS03765 and LMTR13_RS22740 and LMTR13_RS22245 and LMTR13_RS22715 and LMTR13_RS00360 and LMTR13_RS16760 and LMTR13_RS16840 and LMTR13_RS16860 and LMTR13_RS16785

183. Octodecanoyl-ACP:NADP+ oxidoreductase (A-specific) (rxn05463_c0), EC 1.3.1.0
   NADPH + H+ + trans-Octodec-2-enoyl-ACP => NADP + Octodecanoyl-ACP  (cytosol)
   Genes: LMTR13_RS11110 and LMTR13_RS35065

184. 4-methyl-trans-pent-2-enoyl-ACP:NADP+ oxidoreductase (A-specific) (rxn05412_c0), EC 1.3.1.0
   NADPH + H+ + 4-methyl-trans-pent-2-enoyl-ACP => NADP + 4-methyl-pentanoyl-ACP  (cytosol)
   Genes: LMTR13_RS11110 and LMTR13_RS35065

185. 4-methyl-pentanoyl-ACP:malonyl-[acyl-carrier-protein] C-acyltransferase (decarboxylating) (rxn05413_c0), EC 2.3.1.0
   Malonyl-acyl-carrierprotein- + 4-methyl-pentanoyl-ACP => CO2 + ACP + 6-methyl-3-oxo-heptanoyl-ACP  (cytosol)
   Genes: LMTR13_RS22675 and LMTR13_RS30265 and LMTR13_RS26180 and LMTR13_RS08980 and LMTR13_RS18385 and LMTR13_RS15020

186. 6-methyl-3-oxo-heptanoyl-ACP:NADP+ oxidoreductase (rxn05414_c0), EC 1.1.1.0
   NADPH + H+ + 6-methyl-3-oxo-heptanoyl-ACP <=> NADP + 6-methyl-3-hydroxy-heptanoyl-ACP  (cytosol)
   Genes: LMTR13_RS28730 and LMTR13_RS02345 and LMTR13_RS21965 and LMTR13_RS26415 and LMTR13_RS32245 and LMTR13_RS22685 and LMTR13_RS10070 and LMTR13_RS13355 and LMTR13_RS33560 and LMTR13_RS05280 and LMTR13_RS24545 and LMTR13_RS22965 and LMTR13_RS23040 and LMTR13_RS29690 and LMTR13_RS32325

187. 12-methyl-trans-tridec-2-enoyl-ACP:NADP+ oxidoreductase (A-specific) (rxn05428_c0), EC 1.3.1.0
   NADPH + H+ + 12-methyl-trans-tridec-2-enoyl-ACP => NADP + 12-methyl-tridecanoyl-ACP  (cytosol)
   Genes: LMTR13_RS11110 and LMTR13_RS35065

188. 12-methyl-tridecanoyl-ACP:malonyl-[acyl-carrier-protein] C-acyltransferase (decarboxylating) (rxn05429_c0), EC 2.3.1.0
   Malonyl-acyl-carrierprotein- + 12-methyl-tridecanoyl-ACP => CO2 + ACP + 14-methyl-3-oxo-pentadecanoyl-ACP  (cytosol)
   Genes: LMTR13_RS22675 and LMTR13_RS30265 and LMTR13_RS26180 and LMTR13_RS15020 and LMTR13_RS08980 and LMTR13_RS18385

189. 14-methyl-3-oxo-pentadecanoyl-ACP:NADP+ oxidoreductase (rxn05430_c0), EC 1.1.1.0
   NADPH + H+ + 14-methyl-3-oxo-pentadecanoyl-ACP <=> NADP + 14-methyl-3-hydroxy-pentadecanoyl-ACP  (cytosol)
   Genes: LMTR13_RS28730 and LMTR13_RS02345 and LMTR13_RS21965 and LMTR13_RS26415 and LMTR13_RS32245 and LMTR13_RS22685 and LMTR13_RS10070 and LMTR13_RS13355 and LMTR13_RS33560 and LMTR13_RS05280 and LMTR13_RS22965 and LMTR13_RS24545 and LMTR13_RS23040 and LMTR13_RS29690 and LMTR13_RS32325

190. Adenosine 3',5'-bisphosphate 3'-phosphohydrolase (rxn00137_c0), EC 3.1.3.7
   H2O + Adenosine 3-5-bisphosphate => Phosphate + AMP  (cytosol)
   Genes: LMTR13_RS05820

191. FMNH2-dependent monooxygenase (butanesulfonate) (rxn08470_c0), EC 1.14.14.5
   O2 + FMNH2 + butanesulfonate => H2O + FMN + H+ + Sulfite + Butanal  (cytosol)
   Genes: LMTR13_RS01200 and LMTR13_RS29805

192. acyl-CoA dehydrogenase (decanoyl-CoA) (rxn10012_c0)
   NADH + H+ + (2E)-Decenoyl-CoA => NAD + Decanoyl-CoA  (cytosol)
   Genes: LMTR13_RS06405 and LMTR13_RS35625 and LMTR13_RS35620

193. ATP:D-fructose 6-phosphotransferase (rxn00547_c0), EC 2.7.1.1, 2.7.1.4
   ATP + D-Fructose <=> ADP + H+ + D-fructose-6-phosphate  (cytosol)
   Genes: LMTR13_RS00895

194. D-mannose-6-phosphate aldose-ketose-isomerase (rxn00559_c0), EC 5.3.1.8
   D-mannose-6-phosphate <=> D-fructose-6-phosphate  (cytosol)
   Genes: LMTR13_RS10845 and LMTR13_RS28225 and LMTR13_RS34215

195. D-glucose-6-phosphate aldose-ketose-isomerase (rxn00558_c0), EC 5.3.1.9
   D-glucose-6-phosphate <=> D-fructose-6-phosphate  (cytosol)
   Genes: LMTR13_RS06655

196. 2-Acetolactate methylmutase (rxn02187_c0), EC 5.4.99.3
   ALCTT <=> 2-Oxo-3-hydroxyisovalerate  (cytosol)
   Genes: LMTR13_RS31135

197. 3-Oxooctodecanoyl-ACP:malonyl-[acyl-carrier-protein] C-acyltransferase (decarboxylating) (rxn05460_c0), EC 2.3.1.0
   hexadecanoyl-acp + Malonyl-acyl-carrierprotein- => CO2 + ACP + 3-Oxooctodecanoyl-ACP  (cytosol)
   Genes: LMTR13_RS22675 and LMTR13_RS30265 and LMTR13_RS26180 and LMTR13_RS08980 and LMTR13_RS18385 and LMTR13_RS15020

198. 3-Hydroxyoctodecanoyl-ACP:NADP+ oxidoreductase (rxn05461_c0), EC 1.1.1.0
   NADPH + H+ + 3-Oxooctodecanoyl-ACP <=> NADP + 3-Hydroxyoctodecanoyl-ACP  (cytosol)
   Genes: LMTR13_RS28730 and LMTR13_RS02345 and LMTR13_RS26415 and LMTR13_RS21965 and LMTR13_RS32245 and LMTR13_RS22685 and LMTR13_RS10070 and LMTR13_RS13355 and LMTR13_RS33560 and LMTR13_RS24545 and LMTR13_RS22965 and LMTR13_RS05280 and LMTR13_RS23040 and LMTR13_RS29690 and LMTR13_RS32325

199. rxn04132 (rxn04132_c0)
   H2O + 5-Hydroxyisourate => CO2 + H+ + (R)-Allantoin  (cytosol)

200. FACOAL140(ISO) (rxn05247_c0), EC 6.2.1.3
   ATP + CoA + fa1 => PPi + AMP + fa1coa  (cytosol)
   Genes: LMTR13_RS35415 and LMTR13_RS37970 and LMTR13_RS36835 and LMTR13_RS36795 and LMTR13_RS05395 and LMTR13_RS36875 and LMTR13_RS36480 and LMTR13_RS14885 and LMTR13_RS30880 and LMTR13_RS19530 and LMTR13_RS35660 and LMTR13_RS30210 and LMTR13_RS34780 and LMTR13_RS28520 and LMTR13_RS10080 and LMTR13_RS22870 and LMTR13_RS03525 and LMTR13_RS26110 and LMTR13_RS35025 and LMTR13_RS25360 and LMTR13_RS00910 and LMTR13_RS10870 and LMTR13_RS34725 and LMTR13_RS05400 and LMTR13_RS06570 and LMTR13_RS08260 and LMTR13_RS35860 and LMTR13_RS28535

201. beta-glucosidase (methyl-alpha-D-glucoside) (rxn09978_c0), EC 3.2.1.21
   H2O + alpha-Methyl-D-glucoside <=> D-Glucose + Methanol  (cytosol)
   Genes: LMTR13_RS03070 and LMTR13_RS15530

202. beta-glucosidase (rxn09979_c0), EC 3.2.1.21
   H2O + beta-Methylglucoside <=> D-Glucose + Methanol  (cytosol)
   Genes: LMTR13_RS03070 and LMTR13_RS15530

203. rxn00847 (rxn00847_c0), EC 1.1.99.8
   Pyrroloquinoline-quinone + Methanol => Formaldehyde + PQQH2  (cytosol)
   Genes: LMTR13_RS05740 and LMTR13_RS13665

204. 4-methyl-trans-pent-2-enoyl-ACP:NAD+ oxidoreductase (A-specific) (rxn05445_c0), EC 1.3.1.0
   NADH + H+ + 4-methyl-trans-pent-2-enoyl-ACP => NAD + 4-methyl-pentanoyl-ACP  (cytosol)
   Genes: LMTR13_RS30420 and LMTR13_RS14330

205. 12-methyl-trans-tridec-2-enoyl-ACP:NAD+ oxidoreductase (A-specific) (rxn05449_c0), EC 1.3.1.0
   NADH + H+ + 12-methyl-trans-tridec-2-enoyl-ACP => NAD + 12-methyl-tridecanoyl-ACP  (cytosol)
   Genes: LMTR13_RS30420 and LMTR13_RS14330

206. peptide-methionine:thioredoxin-disulfide S-oxidoreductase (rxn07438_c0), EC 1.8.4.12
   H2O + trdox + Peptide-L-methionine <=> trdrd + Peptide-L-methionine (R)-S-oxide  (cytosol)
   Genes: LMTR13_RS32420 and LMTR13_RS27940

207. Glycerone phosphate phosphohydrolase (alkaline optimum) (rxn00743_c0), EC 3.1.3.1, 3.1.3.2
   H2O + Glycerone-phosphate => Phosphate + Glycerone  (cytosol)
   Genes: LMTR13_RS03380 and LMTR13_RS20550 and LMTR13_RS08895 and LMTR13_RS23920 and LMTR13_RS08850 and LMTR13_RS34305 and LMTR13_RS16575 and LMTR13_RS38050 and LMTR13_RS19325

208. glycerol-3-phosphate: acyl-coa acyltransferase (16:0) (rxn10202_c0), EC 2.3.1.15
   H+ + Glycerol-3-phosphate + Palmitoyl-CoA => CoA + 1-hexadecanoyl-sn-glycerol 3-phosphate  (cytosol)
   Genes: LMTR13_RS18380 and LMTR13_RS17940

209. palmitoyl-1-acylglycerol-3-phosphate O-acyltransferase (rxn10211_c0), EC 2.3.1.51
   Palmitoyl-CoA + 1-hexadecanoyl-sn-glycerol 3-phosphate => CoA + 1,2-dihexadecanoyl-sn-glycerol 3-phosphate  (cytosol)
   Genes: LMTR13_RS16070

210. 4a-hydroxytetrahydrobiopterin hydro-lyase (rxn03236_c0), EC 4.2.1.96
   4a-Hydroxytetrahydrobiopterin <=> H2O + Dihydrobiopterin  (cytosol)
   Genes: LMTR13_RS38105

211. FACOAL170(ISO) (rxn05252_c0), EC 6.2.1.3
   ATP + CoA + fa11 => PPi + AMP + fa11coa  (cytosol)
   Genes: LMTR13_RS35415 and LMTR13_RS37970 and LMTR13_RS36835 and LMTR13_RS36795 and LMTR13_RS05395 and LMTR13_RS36875 and LMTR13_RS36480 and LMTR13_RS14885 and LMTR13_RS30880 and LMTR13_RS19530 and LMTR13_RS35660 and LMTR13_RS30210 and LMTR13_RS34780 and LMTR13_RS28520 and LMTR13_RS10080 and LMTR13_RS22870 and LMTR13_RS03525 and LMTR13_RS26110 and LMTR13_RS35025 and LMTR13_RS25360 and LMTR13_RS00910 and LMTR13_RS10870 and LMTR13_RS34725 and LMTR13_RS05400 and LMTR13_RS06570 and LMTR13_RS08260 and LMTR13_RS35860 and LMTR13_RS28535

212. FACOAL150(ISO) (rxn05249_c0), EC 6.2.1.3
   ATP + CoA + fa3 => PPi + AMP + fa3coa  (cytosol)
   Genes: LMTR13_RS35415 and LMTR13_RS37970 and LMTR13_RS36835 and LMTR13_RS36795 and LMTR13_RS05395 and LMTR13_RS36875 and LMTR13_RS36480 and LMTR13_RS14885 and LMTR13_RS30880 and LMTR13_RS19530 and LMTR13_RS35660 and LMTR13_RS30210 and LMTR13_RS34780 and LMTR13_RS28520 and LMTR13_RS10080 and LMTR13_RS22870 and LMTR13_RS03525 and LMTR13_RS26110 and LMTR13_RS35025 and LMTR13_RS25360 and LMTR13_RS00910 and LMTR13_RS10870 and LMTR13_RS34725 and LMTR13_RS05400 and LMTR13_RS06570 and LMTR13_RS08260 and LMTR13_RS35860 and LMTR13_RS28535

213. Dihydrolipoamide:NAD+ oxidoreductase (rxn01241_c0), EC 1.8.1.4
   NAD + Dihydrolipoamide <=> NADH + H+ + Lipoamide  (cytosol)
   Genes: LMTR13_RS08165 or LMTR13_RS37635 or (LMTR13_RS19300 and LMTR13_RS13855)

214. 8-methyl-trans-non-2-enoyl-ACP:NAD+ oxidoreductase (A-specific) (rxn05447_c0), EC 1.3.1.0
   NADH + H+ + 8-methyl-trans-non-2-enoyl-ACP => NAD + 8-methyl-nonanoyl-ACP  (cytosol)
   Genes: LMTR13_RS30420 and LMTR13_RS14330

215. 1,4-alpha-glucan-branching enzyme (rxn05740_c0)
   Phosphate + Glycogen <=> Glucose-1-phosphate + glycogen(n-1)  (cytosol)
   Genes: LMTR13_RS02410

216. acyl-CoA dehydrogenase (dodecanoyl-CoA) (rxn10013_c0)
   NADH + H+ + (2E)-Dodecenoyl-CoA => NAD + Lauroyl-CoA  (cytosol)
   Genes: LMTR13_RS06405 and LMTR13_RS35620 and LMTR13_RS35625

217. rxn04133 (rxn04133_c0)
   H2O + 5-Hydroxyisourate => CO2 + H+ + Allantoin  (cytosol)

218. Acetamide amidohydrolase (rxn00231_c0), EC 3.5.1.4
   H2O + Acetamide => NH3 + Acetate  (cytosol)
   Genes: LMTR13_RS29110 and LMTR13_RS01600

219. Cystathionine L-homocysteine-lyase (deaminating) (rxn00950_c0), EC 4.4.1.8
   H2O + Cystathionine => NH3 + Pyruvate + Homocysteine  (cytosol)
   Genes: LMTR13_RS20710

220. 2-Acetolactate pyruvate-lyase (carboxylating) (rxn02185_c0), EC 2.2.1.6
   TPP + ALCTT <=> Pyruvate + 2-Hydroxyethyl-ThPP  (cytosol)
   Genes: LMTR13_RS31155 and LMTR13_RS31165

221. (S)-2-Aceto-2-hydroxybutanoate pyruvate-lyase (carboxylating) (rxn03194_c0), EC 2.2.1.6
   2-Oxobutyrate + 2-Hydroxyethyl-ThPP <=> TPP + 2-Aceto-2-hydroxybutanoate  (cytosol)
   Genes: LMTR13_RS31155 and LMTR13_RS31165

222. trans-Octodec-2-enoyl-ACP:NAD+ oxidoreductase (A-specific) (rxn05464_c0), EC 1.3.1.0
   NADH + H+ + trans-Octodec-2-enoyl-ACP => NAD + Octodecanoyl-ACP  (cytosol)
   Genes: LMTR13_RS30420 and LMTR13_RS14330

223. 2-Methylpropanoyl-CoA:oxygen 2,3-oxidoreductase (rxn01923_c0), EC 1.3.99.2
   O2 + 2 Isobutyryl-CoA => 2 H2O + 2 Methacrylyl-CoA  (cytosol)
   Genes: LMTR13_RS36870 and LMTR13_RS26890 and LMTR13_RS33280 and LMTR13_RS31920 and LMTR13_RS15355 and LMTR13_RS05615 and LMTR13_RS23415 and LMTR13_RS01885

224. S-Adenosyl-L-methionine hydrolase (rxn00125_c0), EC 3.3.1.2
   H+ + 5-Methylthioadenosine + L-Homoserine => H2O + S-Adenosyl-L-methionine  (cytosol)

225. Methyltransferase (rxn11944_c0), EC 2.1.1.-
   S-Adenosyl-L-methionine + Tetrahydropteroyltri-L-glutamate => S-Adenosyl-homocysteine + H+ + 5-Methyltetrahydropteroyltri-L-glutamate  (cytosol)
   Genes: LMTR13_RS27325 and LMTR13_RS32100 and LMTR13_RS04145 and LMTR13_RS16005

226. 4-hydroxy-benzyl-alcohol dehydrogenase (rxn12239_c0)
   NAD + 4-Hydroxy-benzylalcohol => NADH + H+ + p-Hydroxybenzaldehyde  (cytosol)

227. stearoyl-cardiolipin synthase (rxn10336_c0)
   2 Phosphatidylglycerol dioctadecanoyl => Glycerol + Stearoylcardiolipin (B. subtilis)  (cytosol)

228. rxn12008 (rxn12008_c0), EC 2.5.1.-
   Isopentenyldiphosphate + all-trans-Heptaprenyl diphosphate => PPi + H+ + Farnesylfarnesylgeraniol  (cytosol)

229. menaquinone biosynthesis protein-related (rxn04675_c0), EC 2.5.1.64, 4.1.1.71, 4.1.3.-
   2-Oxoglutarate + H+ + Isochorismate => CO2 + Pyruvate + SHCHC  (cytosol)